Pathway: Propanoate metabolism - Geminocystis sp. NIES-3709
KEGG pathway gen00640
Organism: Geminocystis sp. NIES-3709 (Prokaryotes > Bacteria > Cyanobacteriota > Geminocystis)
Derived from the reference map by orthology, which does not show that the pathway is active here.
Class: Metabolism > Carbohydrate metabolism

## Reactions
  Oxaloacetate + Propanoyl-CoA <=> 2-Methylcitrate. 2-Methylcitrate + CoA <=> Propanoyl-CoA + Oxaloacetate + H2O (R00931, EC 2.3.3.5). Catalysed by 2-methylcitrate synthase: GM3709_2410.
  (Z)-But-2-ene-1,2,3-tricarboxylate <=> (2S,3R)-3-Hydroxybutane-1,2,3-tricarboxylate. (2S,3R)-3-Hydroxybutane-1,2,3-tricarboxylate <=> (Z)-But-2-ene-1,2,3-tricarboxylate + H2O (R04425, EC 4.2.1.99). Catalysed by aconitate hydratase 2 / 2-methylisocitrate dehydratase: GM3709_3381.
  Propanoyl-CoA <=> Propionyladenylate. Propionyladenylate + CoA <=> AMP + Propanoyl-CoA (R00926, EC 6.2.1.1). Catalysed by acetyl-CoA synthetase: GM3709_2038.
  Propionyladenylate <=> Propanoate. ATP + Propanoate <=> Diphosphate + Propionyladenylate (R01354, EC 6.2.1.1). Catalysed by acetyl-CoA synthetase: GM3709_2038.
  Enzyme N6-(dihydrolipoyl)lysine => Enzyme N6-(lipoyl)lysine. Enzyme N6-(dihydrolipoyl)lysine + NAD+ <=> Enzyme N6-(lipoyl)lysine + NADH + H+ (R07618, EC 1.8.1.4). Catalysed by dihydrolipoyl dehydrogenase: GM3709_2122.
  Propanoate <=> Propanoyl phosphate. ATP + Propanoate <=> ADP + Propanoyl phosphate (R01353, EC 2.7.2.1). Catalysed by acetate kinase: GM3709_1165.
  Acetyl-CoA => Malonyl-CoA. ATP + Acetyl-CoA + HCO3- <=> ADP + Orthophosphate + Malonyl-CoA (R00742, EC 6.4.1.2). Catalysed by acetyl-CoA carboxylase, biotin carboxylase subunit: GM3709_2361; acetyl-CoA carboxylase carboxyl transferase subunit alpha: GM3709_1140; acetyl-CoA carboxylase carboxyl transferase subunit beta: GM3709_1352; acetyl-CoA carboxylase biotin carboxyl carrier protein: GM3709_3413.
  Succinate <=> Succinyl-CoA. ATP + Succinate + CoA <=> ADP + Orthophosphate + Succinyl-CoA (R00405, EC 6.2.1.5). Catalysed by succinyl-CoA synthetase alpha subunit: GM3709_2736; succinyl-CoA synthetase beta subunit: GM3709_1161.
  2-Hydroxybutanoic acid <=> 2-Oxobutanoate. 2-Hydroxybutanoic acid + NAD+ <=> 2-Oxobutanoate + NADH + H+ (R01000, EC 1.1.1.27). Catalysed by L-lactate dehydrogenase: GM3709_638.

## Compounds on the reference map, across all species
Acetyl-CoA; Succinate; Thiamin diphosphate; Malonyl-CoA; Succinyl-CoA; beta-Alanine; Propanoyl-CoA; 2-Oxobutanoate; Glycerone phosphate; Propanoate; (S)-Lactate; 3-Oxopropanoate; (S)-Lactaldehyde; Propanal; Acrylic acid; Methylglyoxal; Propane-1,2-diol; (S)-Methylmalonyl-CoA; Propynoate; Lactoyl-CoA; Propenoyl-CoA; 3-Hydroxypropanoate; (R)-Methylmalonyl-CoA; Methylmalonate; 2-Methylcitrate; beta-Alanyl-CoA; Propanoyl phosphate; (Z)-But-2-ene-1,2,3-tricarboxylate; (2S,3R)-3-Hydroxybutane-1,2,3-tricarboxylate; Hydroxyacetone; 3-Hydroxypropionyl-CoA; Propane-1-ol; Propionyladenylate; 2-Hydroxybutanoic acid; 3-Oxopropionyl-CoA; (S)-Methylmalonate semialdehyde; Enzyme N6-(lipoyl)lysine; Enzyme N6-(dihydrolipoyl)lysine; 2-(alpha-Hydroxypropyl)thiamine diphosphate; Enzyme N6-(S-propyldihydrolipoyl)lysine; 2-Methyl-trans-aconitate

## Related pathways
  Glycolysis / Gluconeogenesis; Citrate cycle (TCA cycle); Glycine, serine and threonine metabolism; Cysteine and methionine metabolism; Valine, leucine and isoleucine degradation; beta-Alanine metabolism; Pyruvate metabolism; C5-Branched dibasic acid metabolism; Pantothenate and CoA biosynthesis
